One subsystem of Post-synaptic neuron GSMM (SchroederLabWSU/ecMMU1868-TPS), a genome-scale metabolic model of Mus musculus: 22 reactions and 15 genes.

- L-Aspartate + H+ + 10.1248 prot_D3Z1L8 => Beta-Alanine + CO2 in the cytoplasm. Aspartate 1-decarboxylase (EC 4.1.1.11, 4.1.1.15), encoded by Gad1. Rhea 19497, 19498; KEGG R00489; MetaNetX MNXR96077.
- Beta-Alanine + ATP + L-Histidine + 1.96969 prot_A0A494BBH6 => AMP + Carnosine + H+ + Diphosphate in the cytoplasm. L-Histidine:beta-alanine ligase (AMP-forming) Alanine and aspartate metabolism / Histidine metabolism / beta-Alanine metabolism EC:6.3.2.11, encoded by Carns1. MetaNetX MNXR105319.
- Carnosine + H2O + 41.1805 prot_Q3TMU4 => Beta-Alanine + L-Histidine in the cytoplasm. Nalpha-(beta-alanyl)-L-histidine hydrolase IR, encoded by Cndp1. MetaNetX MNXR100638.
- Carnosine + H2O + 0.000113497 prot_A0A494B9S3 => Beta-Alanine + L-Histidine in the cytoplasm. Nalpha-(beta-alanyl)-L-histidine hydrolase IR, encoded by Cndp2. MetaNetX MNXR100638.
- H2O + Oxygen + 0.910841 prot_standard + Spermine => Beta-Aminopropion Aldehyde + Hydrogen Peroxide + Spermidine in the cytoplasm. Spermine oxidase, no gene assigned. MetaNetX MNXR104448.
- Beta-Aminopropion Aldehyde + H2O + NAD+ + 3.27697 prot_Q62148 => Beta-Alanine + 2 H+ + NADH in the cytoplasm. Beta-Aminopropion aldehyde NAD+ oxidoreductase, encoded by Aldh1a2. MetaNetX MNXR95891.
- Beta-Aminopropion Aldehyde + H2O + NAD+ + 0.0135648 prot_E9Q1G1 => Beta-Alanine + 2 H+ + NADH in the cytoplasm. Beta-Aminopropion aldehyde NAD+ oxidoreductase, encoded by Aldh7a1. MetaNetX MNXR95891.
- Beta-Aminopropion Aldehyde + H2O + NAD+ + 3.15208 prot_P24549 => Beta-Alanine + 2 H+ + NADH in the cytoplasm. Beta-Aminopropion aldehyde NAD+ oxidoreductase, encoded by Aldh1a1. MetaNetX MNXR95891.
- Beta-Aminopropion Aldehyde + H2O + NAD+ + 5.12172 prot_B1ATI0 => Beta-Alanine + 2 H+ + NADH in the cytoplasm. Beta-Aminopropion aldehyde NAD+ oxidoreductase, encoded by Aldh3a2. MetaNetX MNXR95891.
- Beta-Aminopropion Aldehyde + H2O + NAD+ + 0.2203 prot_A7VL18 => Beta-Alanine + 2 H+ + NADH in the cytoplasm. Beta-Aminopropion aldehyde NAD+ oxidoreductase, encoded by Aldh9a1. MetaNetX MNXR95891.
- Beta-Aminopropion Aldehyde + H2O + NADP+ + 5.32754 prot_B1ATI0 => Beta-Alanine + 2 H+ + NADPH in the cytoplasm. Aldehyde Dehydrogenase (NAD+), encoded by Aldh3a2.
- Beta-Aminopropion Aldehyde + H2O + NADP+ + 0.146082 prot_A0A0G2JF60 => Beta-Alanine + 2 H+ + NADPH in the cytoplasm. Aldehyde Dehydrogenase (NAD+), encoded by Aldh2.
- Beta-Aminopropion Aldehyde + H2O + NADP+ + 0.236844 prot_Q9CZS1 => Beta-Alanine + 2 H+ + NADPH in the cytoplasm. Aldehyde Dehydrogenase (NAD+), encoded by Aldh1b1.
- Beta-Aminopropion Aldehyde + H2O + NADP+ + 0.2203 prot_A7VL18 => Beta-Alanine + 2 H+ + NADPH in the cytoplasm. Aldehyde Dehydrogenase (NAD+), encoded by Aldh9a1.
- Beta-Aminopropion Aldehyde + H2O + NADP+ + 0.0135648 prot_E9Q1G1 => Beta-Alanine + 2 H+ + NADPH in the cytoplasm. Aldehyde Dehydrogenase (NAD+), encoded by Aldh7a1.
- H2O + Oxygen + 0.910841 prot_standard + Spermidine => Trimethylenediaminium + 4-Aminobutanal + Hydrogen Peroxide in the cytoplasm. Spermidine:(acceptor) oxidoreductase, no gene assigned. MetaNetX MNXR104481.
- Trimethylenediaminium + H2O + Oxygen + 8.49258 prot_A2A4I8 => Beta-Aminopropion Aldehyde + Hydrogen Peroxide + Ammonium in the cytoplasm. 1,3-Diaminopropane:oxygen oxidoreductase (deaminating), encoded by Aoc3. MetaNetX MNXR94687.
- Trimethylenediaminium + H2O + Oxygen + 14.1506 prot_A0A0N4SUP5 => Beta-Aminopropion Aldehyde + Hydrogen Peroxide + Ammonium in the cytoplasm. 1,3-Diaminopropane:oxygen oxidoreductase (deaminating), encoded by Aoc1. MetaNetX MNXR94687.
- Trimethylenediaminium + H2O + Oxygen + 31.5078 prot_A2A4I9 => Beta-Aminopropion Aldehyde + Hydrogen Peroxide + Ammonium in the cytoplasm. 1,3-Diaminopropane:oxygen oxidoreductase (deaminating), encoded by Aoc2. MetaNetX MNXR94687.
- 4-Aminobutanal + H2O + NAD+ + 0.2203 prot_A7VL18 => 4-Aminobutanoate + 2 H+ + NADH in the cytoplasm. Aminobutyraldehyde dehydrogenase (EC 1.2.1.-, 1.2.1.19, 1.2.1.3), encoded by Aldh9a1. Rhea 19105, 19106; KEGG R02549; MetaNetX MNXR95191.
- 2-Oxoglutarate [mitochondrion] + Beta-Alanine [mitochondrion] + 10.8399 prot_F6RN86 [cytoplasm] => L-Glutamate [mitochondrion] + 3-Oxopropanoate [mitochondrion]. 3-Aminopropanoate:2-oxoglutarate aminotransferase (m) (EC 2.6.1.19, 2.6.1.55), encoded by Abat. Rhea 30699, 30700; KEGG R00908; MetaNetX MNXR95862.
- L-Glutamate [mitochondrion] + 3-Oxopropanoate [mitochondrion] + 5.13981 prot_F6RN86 [cytoplasm] => 2-Oxoglutarate [mitochondrion] + Beta-Alanine [mitochondrion]. 3-Aminopropanoate:2-oxoglutarate aminotransferase (m) (reversible) (EC 2.6.1.19, 2.6.1.55), encoded by Abat. Rhea 30699, 30700; KEGG R00908; MetaNetX MNXR95862.

Genes: Aoc3, Aoc1, Aoc2, Aldh9a1, Abat, Gad1, Aldh1a2, Aldh7a1, Aldh1a1, Aldh3a2, Aldh2, Aldh1b1, Cndp1, Cndp2, Carns1

Subsystem: Beta-Alanine metabolism